Inositol phosphate metabolism in [Escherichia coli] CIM:MAG 560 (metagenomic species pangenome msp_1863)
Subsystem of Gut microbiome atlas model msp_1863, a genome-scale metabolic model of [Escherichia coli] CIM:MAG 560 (metagenomic species pangenome msp_1863). It holds 3 reactions.
The model file names no subsystems; reactions are grouped by the subsystem or pathway that their identifiers have in BiGG, VMH, KEGG or MetaCyc, so a group may be only a fragment of its pathway.

1. myo-Inositol 4-phosphate phosphahydrolase (rxn00882), EC 3.1.3.25
   H2O + Inositol 4-phosphate => Phosphate + H+ + L-Inositol  (cytosol)

2. 1-Phosphatidyl-D-myo-inositol inositolphosphohydrolase (rxn06362), EC 3.1.4.3, 4.6.1.13
   H2O + 1-Phosphatidyl-myo-inositol => Inositol 1-phosphate + 1,2-Diacyl-sn-glycerol  (cytosol)

3. myo-Inositol 1-phosphate phosphahydrolase (rxn00881), EC 3.1.3.25
   H2O + Inositol 1-phosphate => Phosphate + H+ + L-Inositol  (cytosol)